AGORA2 Staphylococcus aureus M0510: Pentose phosphate pathway
Organism: Staphylococcus aureus M0510
20 reactions and 19 genes.

1. Deoxyribokinase, EC 2.7.1.15
   ATP + 2-deoxy-D-ribose -> 2-deoxy-D-ribose 5-phosphate(2-) + ADP + proton  (cytosol)
   Genes: UIE_RS16805

2. 2-Deoxy-D-ribose-5-phosphate acetaldehyde-lyase, EC 4.1.2.4
   2-deoxy-D-ribose 5-phosphate(2-) <-> Acetaldehyde + Glyceraldehyde 3-phosphate  (cytosol)
   Genes: UIE_RS16165 or UIE_RS12730

3. Transaldolase, EC 2.2.1.2
   Glyceraldehyde 3-phosphate + Sedoheptulose 7-phosphate <-> D-Erythrose 4-phosphate + D-Fructose 6-phosphate  (cytosol)
   Genes: 1158533.3.1354_41.peg

4. Sedoheptulose 1,7-bisphosphate D-glyceraldehyde-3-phosphate-lyase, EC 4.1.2.13
   Sedoheptulose 1,7-bisphosphate <-> Dihydroxyacetone phosphate + D-Erythrose 4-phosphate  (cytosol)
   Genes: UIE_RS12670 or UIE_RS15030

5. Transketolase, EC 2.2.1.1
   D-Erythrose 4-phosphate + D-xylulose 5-phosphate(2-) <-> D-Fructose 6-phosphate + Glyceraldehyde 3-phosphate  (cytosol)
   Genes: 1158533.3.854_42.peg

6. Transketolase, EC 2.2.1.1
   alpha-D-Ribose 5-phosphate + D-xylulose 5-phosphate(2-) <-> Glyceraldehyde 3-phosphate + Sedoheptulose 7-phosphate  (cytosol)
   Genes: 1158533.3.854_42.peg

7. ATPSedoheptulose 7-phosphate 1-phosphotransferase, EC 2.7.1.11
   ATP + Sedoheptulose 7-phosphate -> ADP + proton + Sedoheptulose 1,7-bisphosphate  (cytosol)
   Genes: UIE_RS10465

8. 2-Deoxy-D-Ribose 1-Phosphate 1, 5-Phosphomutase Ec:5.4.2.7
   2-Deoxy-D-ribose 1-phosphate <-> 2-deoxy-D-ribose 5-phosphate(2-)  (cytosol)
   Genes: UIE_RS16170

9. glucose 6-phosphate dehydrogenase
   D-Glucose 6-phosphate + Nicotinamide adenine dinucleotide phosphate -> 6-phospho-D-glucono-1,5-lactone + proton + Nicotinamide adenine dinucleotide phosphate - reduced  (cytosol)
   Genes: UIE_RS09535

10. 6-Phosphogluconolactonase, EC 3.1.1.31
   6-phospho-D-glucono-1,5-lactone + Water -> 6-Phospho-D-gluconate + proton  (cytosol)
   Genes: 1158533.3.1497_32.peg

11. Phosphogluconate Dehydrogenase, EC 1.1.1.351, 1.1.1.44
   6-Phospho-D-gluconate + Nicotinamide adenine dinucleotide phosphate -> Carbon dioxide + Nicotinamide adenine dinucleotide phosphate - reduced + D-ribulose 5-phosphate(2-)  (cytosol)
   Genes: 1158533.3.1085_18.peg

12. Ribulose 5-Phosphate 3-Epimerase, EC 5.1.3.1
   D-ribulose 5-phosphate(2-) <-> D-xylulose 5-phosphate(2-)  (cytosol)
   Genes: UIE_RS07830

13. Ribose-5-Phosphate Isomerase, EC 5.3.1.6
   alpha-D-Ribose 5-phosphate <-> D-ribulose 5-phosphate(2-)  (cytosol)
   Genes: UIE_RS13705

14. gluconokinase, EC 2.7.1.12
   ATP + D-gluconate -> 6-Phospho-D-gluconate + ADP + proton  (cytosol)
   Genes: UIE_RS14525

15. Phosphopentomutase, EC 5.4.2.-, 5.4.2.2, 5.4.2.7
   alpha-D-Ribose 1-phosphate <-> alpha-D-Ribose 5-phosphate  (cytosol)
   Genes: UIE_RS16170

16. Phosphoribosylpyrophosphate Synthetase, EC 2.7.6.1
   ATP + alpha-D-Ribose 5-phosphate <-> AMP + proton + 5-Phospho-alpha-D-ribose 1-diphosphate  (cytosol)
   Genes: UIE_RS17820

17. Ribokinase, EC 2.7.1.15
   ATP + D-ribose -> ADP + proton + alpha-D-Ribose 5-phosphate  (cytosol)
   Genes: UIE_RS16805

18. D-Ribulokinase, EC 2.7.1.47
   ATP + D-ribulose -> ADP + proton + D-ribulose 5-phosphate(2-)  (cytosol)
   Genes: UIE_RS04420

19. L-ribulokinase (L-ribulose), EC 2.7.1.16
   ATP + L-Ribulose -> ADP + proton + L-Ribulose 5-phosphate  (cytosol)
   Genes: UIE_RS04420

20. Xylitol Dehydrogenase (D-Xyulose-Forming), EC 1.1.1.9
   Nicotinamide adenine dinucleotide + xylitol <-> proton + Nicotinamide adenine dinucleotide - reduced + D-xylulose  (cytosol)
   Genes: UIE_RS16725 or UIE_RS16745